One subsystem of iAbaylyiv4 (desmondlun/MOST), a genome-scale metabolic model of Acinetobacter baylyi ADP1: 7 reactions and 9 genes.
The model file names no subsystems; reactions are grouped by the subsystem or pathway that their identifiers have in BiGG, VMH, KEGG or MetaCyc, so a group may be only a fragment of its pathway.

- h2o + dihydroorotate ⇌ carbamoyl-l-aspartate in the cytosol. dihydroorotase, encoded by pyrC [ACIAD1150] or ACIAD_RS06555 [ACIAD1419].
- carbamoyl-phosphate + l-aspartate → phosphate + carbamoyl-l-aspartate in the cytosol. aspartate carbamoyltransferase, encoded by ACIAD_RS05845 [ACIAD1270] and ACIAD_RS05850 [ACIAD1271].
- orotidine-5'-phosphate → co2 + ump in the cytosol. orotidine-5'-phosphate decarboxylase, encoded by pyrF [ACIAD2341].
- udp + atp ⇌ utp + adp in the cytosol. udp kinase, encoded by ndk [ACIAD0556].
- l-glutamine + utp + h2o + atp → ctp + phosphate + l-glutamate + adp in the cytosol. ctp synthase, encoded by ACIAD_RS09220 [ACIAD2003].
- ribose-5-phosphate + atp ⇌ amp + prpp in the cytosol. ribose-phosphate pyrophosphokinase, encoded by ACIAD_RS13130 [ACIAD2907].
- pyrophosphate + orotidine-5'-phosphate ⇌ prpp + orotate in the cytosol. orotate phosphoribosyltransferase, encoded by pyrE [ACIAD3525].

Subsystem: superpathway of histidine, purine, and pyrimidine biosynthesis